Pathway: Purine metabolism - Corynebacterium pseudotuberculosis 31
KEGG pathway cop00230
Organism: Corynebacterium pseudotuberculosis 31 (Prokaryotes > Bacteria > Actinomycetota > Corynebacterium)
Derived from the reference map by orthology, which does not show that the pathway is active here.
Class: Metabolism > Nucleotide metabolism

## De novo purine biosynthesis, PRPP + glutamine => IMP (module M00048, complete in this genome)
(1) 5-Phospho-alpha-D-ribose 1-diphosphate + L-Glutamine => 5-Phosphoribosylamine. 5-Phosphoribosylamine + Diphosphate + L-Glutamate <=> L-Glutamine + 5-Phospho-alpha-D-ribose 1-diphosphate + H2O (R01072, EC 2.4.2.14). Catalysed by amidophosphoribosyltransferase: CP31_09145.
(2) 5-Phosphoribosylamine => 5'-Phosphoribosylglycinamide. ATP + 5-Phosphoribosylamine + Glycine <=> ADP + Orthophosphate + 5'-Phosphoribosylglycinamide (R04144, EC 6.3.4.13). Catalysed by phosphoribosylamine---glycine ligase: purD (CP31_09220).
(3) 5'-Phosphoribosylglycinamide => 5'-Phosphoribosyl-N-formylglycinamide. 10-Formyltetrahydrofolate + 5'-Phosphoribosylglycinamide <=> Tetrahydrofolate + 5'-Phosphoribosyl-N-formylglycinamide (R04325, EC 2.1.2.2). Catalysed by phosphoribosylglycinamide formyltransferase 1: CP31_03600. Alternatively: Formate + ATP + 5'-Phosphoribosylglycinamide <=> ADP + Orthophosphate + 5'-Phosphoribosyl-N-formylglycinamide (R06974, EC 6.3.1.21). Catalysed by phosphoribosylglycinamide formyltransferase 2: CP31_09720.
(4) 5'-Phosphoribosyl-N-formylglycinamide => 2-(Formamido)-N1-(5'-phosphoribosyl)acetamidine. ATP + 5'-Phosphoribosyl-N-formylglycinamide + L-Glutamine + H2O <=> ADP + Orthophosphate + 2-(Formamido)-N1-(5'-phosphoribosyl)acetamidine + L-Glutamate (R04463, EC 6.3.5.3). Catalysed by phosphoribosylformylglycinamidine synthase subunit PurS: purS (CP31_09180); phosphoribosylformylglycinamidine synthase subunit PurQ / glutaminase: purQ (CP31_09175); phosphoribosylformylglycinamidine synthase subunit PurL: purL (CP31_09170).
(5) 2-(Formamido)-N1-(5'-phosphoribosyl)acetamidine => Aminoimidazole ribotide. ATP + 2-(Formamido)-N1-(5'-phosphoribosyl)acetamidine <=> ADP + Orthophosphate + Aminoimidazole ribotide (R04208, EC 6.3.3.1). Catalysed by phosphoribosylformylglycinamidine cyclo-ligase: CP31_09140.
(6) Aminoimidazole ribotide => 5-Carboxyamino-1-(5-phospho-D-ribosyl)imidazole. ATP + Aminoimidazole ribotide + HCO3- <=> ADP + Orthophosphate + 5-Carboxyamino-1-(5-phospho-D-ribosyl)imidazole (R07404, EC 6.3.4.18). Catalysed by 5-(carboxyamino)imidazole ribonucleotide synthase: CP31_02845.
(7) 5-Carboxyamino-1-(5-phospho-D-ribosyl)imidazole <=> 1-(5-Phospho-D-ribosyl)-5-amino-4-imidazolecarboxylate (R07405, EC 5.4.99.18). Catalysed by 5-(carboxyamino)imidazole ribonucleotide mutase: purE (CP31_02850).
(8) 1-(5-Phospho-D-ribosyl)-5-amino-4-imidazolecarboxylate <=> 1-(5'-Phosphoribosyl)-5-amino-4-(N-succinocarboxamide)-imidazole. ATP + 1-(5-Phospho-D-ribosyl)-5-amino-4-imidazolecarboxylate + L-Aspartate <=> ADP + Orthophosphate + 1-(5'-Phosphoribosyl)-5-amino-4-(N-succinocarboxamide)-imidazole (R04591, EC 6.3.2.6). Catalysed by phosphoribosylaminoimidazole-succinocarboxamide synthase: CP31_09200.
(9) 1-(5'-Phosphoribosyl)-5-amino-4-(N-succinocarboxamide)-imidazole <=> 1-(5'-Phosphoribosyl)-5-amino-4-imidazolecarboxamide. 1-(5'-Phosphoribosyl)-5-amino-4-(N-succinocarboxamide)-imidazole <=> Fumarate + 1-(5'-Phosphoribosyl)-5-amino-4-imidazolecarboxamide (R04559, EC 4.3.2.2). Catalysed by adenylosuccinate lyase: CP31_09205.
(10) 1-(5'-Phosphoribosyl)-5-amino-4-imidazolecarboxamide => 1-(5'-Phosphoribosyl)-5-formamido-4-imidazolecarboxamide. 10-Formyltetrahydrofolate + 1-(5'-Phosphoribosyl)-5-amino-4-imidazolecarboxamide <=> Tetrahydrofolate + 1-(5'-Phosphoribosyl)-5-formamido-4-imidazolecarboxamide (R04560, EC 2.1.2.3). Catalysed by phosphoribosylaminoimidazolecarboxamide formyltransferase / IMP cyclohydrolase: purH (CP31_03605).
(11) 1-(5'-Phosphoribosyl)-5-formamido-4-imidazolecarboxamide <=> IMP. IMP + H2O <=> 1-(5'-Phosphoribosyl)-5-formamido-4-imidazolecarboxamide (R01127, EC 3.5.4.10). Catalysed by phosphoribosylaminoimidazolecarboxamide formyltransferase / IMP cyclohydrolase: purH.

## Guanine ribonucleotide biosynthesis, IMP => GDP,GTP (module M00050, complete in this genome)
(1) IMP => Xanthosine 5'-phosphate. IMP + NAD+ + H2O <=> Xanthosine 5'-phosphate + NADH + H+ (R01130, EC 1.1.1.205). Catalysed by IMP dehydrogenase: guaB (CP31_02510), CP31_02515.
(2) Xanthosine 5'-phosphate => GMP. ATP + Xanthosine 5'-phosphate + Ammonia <=> AMP + Diphosphate + GMP (R01230, EC 6.3.5.2). Catalysed by GMP synthase (glutamine-hydrolysing): guaA (CP31_02525), CP31_05825. Alternatively: ATP + Xanthosine 5'-phosphate + L-Glutamine + H2O <=> AMP + Diphosphate + GMP + L-Glutamate (R01231, EC 6.3.5.2). Catalysed by GMP synthase (glutamine-hydrolysing): guaA, CP31_05825.
(3) GMP <=> GDP. ATP + GMP <=> ADP + GDP (R00332, EC 2.7.4.8). Catalysed by guanylate kinase: CP31_06055.
(4) GDP <=> GTP. ATP + GDP <=> ADP + GTP (R00330, EC 2.7.4.6). Catalysed by nucleoside-diphosphate kinase: CP31_08320.

## Adenine ribonucleotide biosynthesis, IMP => ADP,ATP (module M00049, complete in this genome)
(1) IMP => N6-(1,2-Dicarboxyethyl)-AMP. GTP + IMP + L-Aspartate <=> GDP + Orthophosphate + N6-(1,2-Dicarboxyethyl)-AMP (R01135, EC 6.3.4.4). Catalysed by adenylosuccinate synthase: CP31_09780.
(2) N6-(1,2-Dicarboxyethyl)-AMP => AMP. N6-(1,2-Dicarboxyethyl)-AMP <=> Fumarate + AMP (R01083, EC 4.3.2.2). Catalysed by adenylosuccinate lyase: CP31_09205.
(3) AMP <=> ADP. ATP + AMP <=> 2 ADP (R00127, EC 2.7.4.3). Catalysed by adenylate kinase: CP31_02310.
(4) ADP <=> ATP. ATP + NDP <=> ADP + Nucleoside triphosphate (R00331, EC 2.7.4.6). Catalysed by nucleoside-diphosphate kinase: CP31_08320.

## Deoxyribonucleotide biosynthesis, ADP/GDP/CDP/UDP => dATP/dGTP/dCTP/dUTP (module M00053, complete in this genome)
(1) ADP => dADP. dADP + Thioredoxin disulfide + H2O <=> Thioredoxin + ADP (R02017, EC 1.17.4.1). Catalysed by ribonucleoside-diphosphate reductase alpha chain: nrdE (CP31_08860); ribonucleoside-diphosphate reductase beta chain: nrdF (CP31_08850), nrdF (CP31_09160).
(2) dADP <=> dATP. ATP + dADP <=> ADP + dATP (R01137, EC 2.7.4.6). Catalysed by nucleoside-diphosphate kinase: CP31_08320.
(3) New starting compound: GDP => dGDP. dGDP + Thioredoxin disulfide + H2O <=> GDP + Thioredoxin (R02019, EC 1.17.4.1). Catalysed by ribonucleoside-diphosphate reductase alpha chain: nrdE; ribonucleoside-diphosphate reductase beta chain: nrdF.
(4) dGDP <=> dGTP. ATP + dGDP <=> ADP + dGTP (R01857, EC 2.7.4.6). Catalysed by nucleoside-diphosphate kinase: CP31_08320.
(5) New starting compound: CDP => dCDP. dCDP + Thioredoxin disulfide + H2O <=> Thioredoxin + CDP (R02024, EC 1.17.4.1). Catalysed by ribonucleoside-diphosphate reductase alpha chain: nrdE; ribonucleoside-diphosphate reductase beta chain: nrdF.
(6) dCDP => dCTP. ATP + dCDP <=> ADP + dCTP (R02326, EC 2.7.4.6). Catalysed by nucleoside-diphosphate kinase: CP31_08320.
(7) New starting compound: UDP => dUDP. dUDP + Thioredoxin disulfide + H2O <=> Thioredoxin + UDP (R02018, EC 1.17.4.1). Catalysed by ribonucleoside-diphosphate reductase alpha chain: nrdE; ribonucleoside-diphosphate reductase beta chain: nrdF.
(8) dUDP => dUTP. ATP + dUDP <=> ADP + dUTP (R02331, EC 2.7.4.6). Catalysed by nucleoside-diphosphate kinase: CP31_08320.

## Adenine ribonucleotide degradation, AMP => Urate (module M00958, partly present)
(1) AMP => IMP. Reaction R00181. No gene is listed for this step.
(2) IMP => Inosine. IMP + H2O <=> Inosine + Orthophosphate (R01126, EC 3.1.3.5). Catalysed by 5'-nucleotidase: CP31_07890.
(3) From the substrate of step 1: AMP => Adenosine. AMP + H2O <=> Adenosine + Orthophosphate (R00183, EC 3.1.3.5). Catalysed by 5'-nucleotidase: CP31_07890.
(4) Adenosine => Inosine. Adenosine + H2O <=> Inosine + Ammonia (R01560, EC 3.5.4.4). Catalysed by adenosine deaminase: CP31_02720; purine-nucleoside/S-methyl-5'-thioadenosine phosphorylase / adenosine deaminase: pgeF (CP31_07400).
(5) Inosine <=> Hypoxanthine. Inosine + Orthophosphate <=> Hypoxanthine + alpha-D-Ribose 1-phosphate (R01863, EC 2.4.2.1). Catalysed by purine-nucleoside phosphorylase: deoD (CP31_01140); purine-nucleoside/S-methyl-5'-thioadenosine phosphorylase / adenosine deaminase: pgeF.
(6) Hypoxanthine => Xanthine. Reaction R01768 or R01769. No gene is listed for this step.
(7) Xanthine => Urate. Reaction R02103 or R02107. No gene is listed for this step.

## Guanine ribonucleotide degradation, GMP => Urate (module M00959, partly present)
(1) GMP => Guanosine. GMP + H2O <=> Guanosine + Orthophosphate (R01227, EC 3.1.3.5). Catalysed by 5'-nucleotidase: CP31_07890.
(2) Guanosine <=> Guanine. Guanosine + Orthophosphate <=> Guanine + alpha-D-Ribose 1-phosphate (R02147, EC 2.4.2.1). Catalysed by purine-nucleoside phosphorylase: deoD; purine-nucleoside/S-methyl-5'-thioadenosine phosphorylase / adenosine deaminase: pgeF.
(3) Guanine => Xanthine. Reaction R01676. No gene is listed for this step.
(4) Xanthine => Urate. Reaction R02103 or R02107. No gene is listed for this step.

## Further reactions
- D-Ribose 5-phosphate => 5-Phospho-alpha-D-ribose 1-diphosphate. ATP + D-Ribose 5-phosphate <=> AMP + 5-Phospho-alpha-D-ribose 1-diphosphate (R01049, EC 2.7.6.1). Catalysed by ribose-phosphate pyrophosphokinase: CP31_03905.
- 1-(5'-Phosphoribosyl)-5-amino-4-imidazolecarboxamide <=> 5-Amino-4-imidazolecarboxyamide. 1-(5'-Phosphoribosyl)-5-amino-4-imidazolecarboxamide + Diphosphate <=> 5-Amino-4-imidazolecarboxyamide + 5-Phospho-alpha-D-ribose 1-diphosphate (R04378, EC 2.4.2.7). Catalysed by adenine phosphoribosyltransferase: CP31_06270.
- AMP => Adenine. AMP + H2O <=> Adenine + D-Ribose 5-phosphate (R00182, EC 3.2.2.4). Catalysed by AMP nucleosidase: amn (CP31_00375).
- Hypoxanthine => IMP. IMP + Diphosphate <=> Hypoxanthine + 5-Phospho-alpha-D-ribose 1-diphosphate (R01132, EC 2.4.2.8). Catalysed by hypoxanthine phosphoribosyltransferase: hpt (CP31_09505).
- Adenine <=> Deoxyadenosine. Deoxyadenosine + Orthophosphate <=> Adenine + 2-Deoxy-D-ribose 1-phosphate (R02557, EC 2.4.2.1). Catalysed by purine-nucleoside phosphorylase: deoD.
- dAMP <=> dADP. ATP + dAMP <=> ADP + dADP (R01547, EC 2.7.4.3). Catalysed by adenylate kinase: CP31_02310.
- dAMP <=> Deoxyadenosine. dAMP + H2O <=> Deoxyadenosine + Orthophosphate (R02088, EC 3.1.3.5). Catalysed by 5'-nucleotidase: CP31_07890.
- Deoxyadenosine => Deoxyinosine. Deoxyadenosine + H2O <=> Deoxyinosine + Ammonia (R02556, EC 3.5.4.4). Catalysed by adenosine deaminase: CP31_02720.
- Deoxyinosine <=> Hypoxanthine. Deoxyinosine + Orthophosphate <=> Hypoxanthine + 2-Deoxy-D-ribose 1-phosphate (R02748, EC 2.4.2.1). Catalysed by purine-nucleoside phosphorylase: deoD.
- AMP <=> Adenine. AMP + Diphosphate <=> Adenine + 5-Phospho-alpha-D-ribose 1-diphosphate (R00190, EC 2.4.2.7). Catalysed by adenine phosphoribosyltransferase: CP31_06270.
- Inosine => Hypoxanthine. Inosine + H2O <=> Hypoxanthine + D-Ribose (R01770, EC 3.2.2.2). Catalysed by inosine/uridine nucleosidase: CP31_09410.
- Adenosine <=> Adenine. Adenosine + Orthophosphate <=> Adenine + alpha-D-Ribose 1-phosphate (R01561, EC 2.4.2.1). Catalysed by purine-nucleoside phosphorylase: deoD; purine-nucleoside/S-methyl-5'-thioadenosine phosphorylase / adenosine deaminase: pgeF.
- Xanthine => Xanthosine 5'-phosphate. Xanthosine 5'-phosphate + Diphosphate <=> Xanthine + 5-Phospho-alpha-D-ribose 1-diphosphate (R02142, EC 2.4.2.8). Catalysed by hypoxanthine phosphoribosyltransferase: hpt.
- Xanthosine 5'-phosphate => Xanthosine. Xanthosine 5'-phosphate + H2O <=> Xanthosine + Orthophosphate (R02719, EC 3.1.3.5). Catalysed by 5'-nucleotidase: CP31_07890.
- Xanthosine <=> Xanthine. Xanthosine + Orthophosphate <=> Xanthine + alpha-D-Ribose 1-phosphate (R02297, EC 2.4.2.1). Catalysed by purine-nucleoside phosphorylase: deoD.
- Urea => HCO3- + Ammonia. Urea + 2 H2O <=> HCO3- + 2 Ammonia (R13420, EC 3.5.1.5). Catalysed by urease subunit alpha: ureC (CP31_10130); urease subunit beta: CP31_10135; urease subunit gamma: CP31_10140.
- ADP => P1,P4-Bis(5'-adenosyl)tetraphosphate. ADP + ATP <=> Orthophosphate + P1,P4-Bis(5'-adenosyl)tetraphosphate (R00126, EC 2.7.7.53). Catalysed by ATP adenylyltransferase: CP31_06355.
- ATP => 3',5'-Cyclic AMP. ATP <=> 3',5'-Cyclic AMP + Diphosphate (R00089, EC 4.6.1.1). Catalysed by adenylate cyclase: CP31_01445.
- ATP => dATP. ATP + Formate <=> dATP + CO2 + H2O (R11634, EC 1.1.98.6). Catalysed by ribonucleoside-triphosphate reductase (formate): CP31_01980.
- GMP => IMP. IMP + Ammonia + NADP+ <=> GMP + NADPH + H+ (R01134, EC 1.7.1.7). Catalysed by GMP reductase: CP31_07745.
- Guanine => GMP. GMP + Diphosphate <=> Guanine + 5-Phospho-alpha-D-ribose 1-diphosphate (R01229, EC 2.4.2.8). Catalysed by hypoxanthine phosphoribosyltransferase: hpt.
- dGTP => dGMP. dGTP + H2O <=> dGMP + Diphosphate (R01855, EC 3.6.1.-). Catalysed by XTP/dITP diphosphohydrolase: rdgB (CP31_08680).
- dGMP <=> Deoxyguanosine. dGMP + H2O <=> Deoxyguanosine + Orthophosphate (R01968, EC 3.1.3.5). Catalysed by 5'-nucleotidase: CP31_07890.
- dGMP <=> dGDP. ATP + dGMP <=> ADP + dGDP (R02090, EC 2.7.4.8). Catalysed by guanylate kinase: CP31_06055.
- N6-Succino-2-amino-2'-deoxyadenylate => dZMP. N6-Succino-2-amino-2'-deoxyadenylate <=> dZMP + Fumarate (R12851, EC 4.3.2.2). Catalysed by adenylosuccinate lyase: CP31_09205.
- dZMP => dZDP. dZMP + ATP <=> dZDP + ADP (R12852, EC 2.7.4.8). Catalysed by guanylate kinase: CP31_06055.
- dZDP => dZTP. dZDP + ATP <=> dZTP + ADP (R12853, EC 2.7.4.6). Catalysed by nucleoside-diphosphate kinase: CP31_08320.
- Deoxyguanosine <=> Guanine. Deoxyguanosine + Orthophosphate <=> Guanine + 2-Deoxy-D-ribose 1-phosphate (R01969, EC 2.4.2.1). Catalysed by purine-nucleoside phosphorylase: deoD.
- dGTP => Deoxyguanosine. dGTP + H2O <=> Deoxyguanosine + Triphosphate (R01856, EC 3.1.5.1). Catalysed by dGTPase: CP31_07950.
- GTP => Guanosine 3'-diphosphate 5'-triphosphate. ATP + GTP <=> AMP + Guanosine 3'-diphosphate 5'-triphosphate (R00429, EC 2.7.6.5). Catalysed by GTP diphosphokinase / guanosine-3',5'-bis(diphosphate) 3'-diphosphatase: CP31_06265.
- Guanosine 3'-diphosphate 5'-triphosphate <=> Guanosine 3',5'-bis(diphosphate). Guanosine 3'-diphosphate 5'-triphosphate + H2O <=> Guanosine 3',5'-bis(diphosphate) + Orthophosphate (R03409, EC 3.6.1.11, 3.6.1.40). Catalysed by exopolyphosphatase / guanosine-5'-triphosphate,3'-diphosphate pyrophosphatase: CP31_03965.
- Guanosine 3',5'-bis(diphosphate) <=> GDP. Guanosine 3',5'-bis(diphosphate) + H2O <=> GDP + Diphosphate (R00336, EC 3.1.7.2). Catalysed by GTP diphosphokinase / guanosine-3',5'-bis(diphosphate) 3'-diphosphatase: CP31_06265.
- GTP => 3',5'-Cyclic GMP. GTP <=> 3',5'-Cyclic GMP + Diphosphate (R00434, EC 4.6.1.1). Catalysed by adenylate cyclase: CP31_01445.
- GTP => dGTP. GTP + Formate <=> dGTP + CO2 + H2O (R11633, EC 1.1.98.6). Catalysed by ribonucleoside-triphosphate reductase (formate): CP31_01980.
- IDP <=> ITP. ATP + IDP <=> ADP + ITP (R00722, EC 2.7.4.6). Catalysed by nucleoside-diphosphate kinase: CP31_08320.
- ITP => IMP. ITP + H2O <=> IMP + Diphosphate (R00720, EC 3.6.1.66). Catalysed by XTP/dITP diphosphohydrolase: rdgB.
- alpha-D-Ribose 1-phosphate <=> D-Ribose 5-phosphate (R01057, EC 5.4.2.2). Catalysed by phosphoglucomutase: CP31_08935.
- XTP => Xanthosine 5'-phosphate. XTP + H2O <=> Xanthosine 5'-phosphate + Diphosphate (R02720, EC 3.6.1.66). Catalysed by XTP/dITP diphosphohydrolase: rdgB.
- dIDP <=> dITP. ATP + dIDP <=> ADP + dITP (R03530, EC 2.7.4.6). Catalysed by nucleoside-diphosphate kinase: CP31_08320.
- dITP => 2'-Deoxyinosine 5'-phosphate. dITP + H2O <=> 2'-Deoxyinosine 5'-phosphate + Diphosphate (R03531, EC 3.6.1.66). Catalysed by XTP/dITP diphosphohydrolase: rdgB.
- Adenylyl sulfate => P1,P4-Bis(5'-adenosyl)tetraphosphate. Adenylyl sulfate + ATP <=> Sulfate + P1,P4-Bis(5'-adenosyl)tetraphosphate (R01618, EC 2.7.7.53). Catalysed by ATP adenylyltransferase: CP31_06355.

## Compounds on the reference map, across all species
ATP; ADP; CO2; Ammonia; AMP; GDP; Glycine; DNA; GTP; RNA; Glyoxylate; 3'-Phosphoadenylyl sulfate; Adenosine 3',5'-bisphosphate; Sulfate; L-Glutamine; ITP; Urea; IDP; D-Ribose 5-phosphate; 5-Phospho-alpha-D-ribose 1-diphosphate; IMP; dATP; GMP; Adenine; Carbamoyl phosphate; dADP; Oxalate; Adenosine; Adenylyl sulfate; Guanine; Hypoxanthine; dGTP; HCO3-; Inosine; ADP-ribose; Deoxyguanosine; dAMP; dGDP; dGMP; Urate; Xanthine; Guanosine; Allantoate; Deoxyadenosine; 3',5'-Cyclic AMP; (S)-Ureidoglycolate; alpha-D-Ribose 1-phosphate; Xanthosine 5'-phosphate; XTP; Oxalureate; 3',5'-Cyclic GMP; Guanosine 3',5'-bis(diphosphate); P1,P4-Bis(5'-adenosyl)tetraphosphate; P1,P4-Bis(5'-guanosyl) tetraphosphate; dIDP; dITP; 3'-AMP; Oxamate; Xanthosine; (S)-Ureidoglycine; (R)(-)-Allantoin; (S)-Allantoin; 2',3'-Cyclic AMP; N-Formiminoglycine; 5-Phosphoribosylamine; Aminoimidazole ribotide; Adenosine tetraphosphate; Inosine 5'-tetraphosphate; N6-(1,2-Dicarboxyethyl)-AMP; 5'-Phosphoribosylglycinamide; 5-Amino-4-imidazolecarboxyamide; 5'-Phosphoribosyl-N-formylglycinamide; P1,P4-Bis(5'-xanthosyl) tetraphosphate; Guanosine 3'-diphosphate 5'-triphosphate; 2-(Formamido)-N1-(5'-phosphoribosyl)acetamidine; 1-(5'-Phosphoribosyl)-5-amino-4-imidazolecarboxamide; 1-(5'-Phosphoribosyl)-5-formamido-4-imidazolecarboxamide; 1-(5-Phospho-D-ribosyl)-5-amino-4-imidazolecarboxylate; 1-(5'-Phosphoribosyl)-5-amino-4-(N-succinocarboxamide)-imidazole; 5-Aminoimidazole; Deoxyinosine; Urate-3-ribonucleoside; 5-Ureido-4-imidazole carboxylate; 5-Amino-4-imidazole carboxylate; Acetyl adenylate; Guanosine 3'-phosphate; 2',3'-Cyclic GMP; Imidazolone; 2'-Deoxyinosine 5'-phosphate; P1,P3-Bis(5'-adenosyl) triphosphate; 5'-Benzoylphosphoadenosine; 5'-Butyrylphosphoinosine; 5-Hydroxyisourate; 5-Hydroxy-2-oxo-4-ureido-2,5-dihydro-1H-imidazole-5-carboxylate; 5-Carboxyamino-1-(5-phospho-D-ribosyl)imidazole; N6-Succino-2-amino-2'-deoxyadenylate; dZMP; dZDP; dZTP; 8-Hydroxyadenine; 2,8-Dihydroxyadenine

## Modules complete in this genome
- De novo purine biosynthesis, PRPP + glutamine => IMP (M00048)
- Adenine ribonucleotide biosynthesis, IMP => ADP,ATP (M00049)
- Guanine ribonucleotide biosynthesis, IMP => GDP,GTP (M00050)
- Deoxyribonucleotide biosynthesis, ADP/GDP/CDP/UDP => dATP/dGTP/dCTP/dUTP (M00053)
- PRPP biosynthesis, ribose-5P => PRPP (M00005)

## Related pathways
- Pentose phosphate pathway; Arginine biosynthesis; Alanine, aspartate and glutamate metabolism; Glycine, serine and threonine metabolism; Histidine metabolism; Glyoxylate and dicarboxylate metabolism; Thiamine metabolism; Riboflavin metabolism; Folate biosynthesis
